Pathway: Biotin metabolism - Buchnera aphidicola Bp (Baizongia pistaciae)
KEGG pathway bab00780
Organism: Buchnera aphidicola Bp (Baizongia pistaciae) (Prokaryotes > Bacteria > Enterobacteria > Buchnera)
Genes are placed on KEGG's reference pathway by orthology. The organism may not use every step.
Class: Metabolism > Metabolism of cofactors and vitamins

## Pimeloyl-ACP biosynthesis, BioC-BioH pathway, malonyl-ACP => pimeloyl-ACP (module M00572, complete in this genome)
Step 1: Malonyl-[acyl-carrier protein] => Malonyl-[acp] methyl ester. S-Adenosyl-L-methionine + Malonyl-[acyl-carrier protein] <=> S-Adenosyl-L-homocysteine + Malonyl-[acp] methyl ester (R09543, EC 2.1.1.197). Catalysed by malonyl-CoA O-methyltransferase: bioC (bbp_270).
Step 2: Malonyl-[acp] methyl ester => 3-Ketoglutaryl-[acp] methyl ester. Malonyl-[acp] methyl ester + Malonyl-[acyl-carrier protein] <=> 3-Ketoglutaryl-[acp] methyl ester + CO2 + Acyl-carrier protein (R10115, EC 2.3.1.41). Catalysed by 3-oxoacyl-[acyl-carrier-protein] synthase I: fabB (bbp_086).
Step 3: 3-Ketoglutaryl-[acp] methyl ester => 3-Hydroxyglutaryl-[acp] methyl ester. 3-Ketoglutaryl-[acp] methyl ester + NADPH + H+ <=> 3-Hydroxyglutaryl-[acp] methyl ester + NADP+ (R10116, EC 1.1.1.100). Catalysed by 3-oxoacyl-[acyl-carrier protein] reductase: fabG (bbp_321).
Step 4: 3-Hydroxyglutaryl-[acp] methyl ester => Enoylglutaryl-[acp] methyl ester. 3-Hydroxyglutaryl-[acp] methyl ester <=> Enoylglutaryl-[acp] methyl ester + H2O (R10117, EC 4.2.1.59). Catalysed by 3-hydroxyacyl-[acyl-carrier-protein] dehydratase: fabZ (bbp_219).
Step 5: Enoylglutaryl-[acp] methyl ester => Glutaryl-[acp] methyl ester. Enoylglutaryl-[acp] methyl ester + NADPH + H+ <=> Glutaryl-[acp] methyl ester + NADP+ (R10118, EC 1.3.1.10). Catalysed by enoyl-[acyl-carrier protein] reductase I: fabI (bbp_246).
Step 6: Glutaryl-[acp] methyl ester => 3-Ketopimeloyl-[acp] methyl ester. Glutaryl-[acp] methyl ester + Malonyl-[acyl-carrier protein] <=> 3-Ketopimeloyl-[acp] methyl ester + CO2 + Acyl-carrier protein (R10119, EC 2.3.1.41). Catalysed by 3-oxoacyl-[acyl-carrier-protein] synthase I: fabB.
Step 7: 3-Ketopimeloyl-[acp] methyl ester => 3-Hydroxypimeloyl-[acp] methyl ester. 3-Ketopimeloyl-[acp] methyl ester + NADPH + H+ <=> 3-Hydroxypimeloyl-[acp] methyl ester + NADP+ (R10120, EC 1.1.1.100). Catalysed by 3-oxoacyl-[acyl-carrier protein] reductase: fabG.
Step 8: 3-Hydroxypimeloyl-[acp] methyl ester => Enoylpimeloyl-[acp] methyl ester. 3-Hydroxypimeloyl-[acp] methyl ester <=> Enoylpimeloyl-[acp] methyl ester + H2O (R10121, EC 4.2.1.59). Catalysed by 3-hydroxyacyl-[acyl-carrier-protein] dehydratase: fabZ.
Step 9: Enoylpimeloyl-[acp] methyl ester => Pimeloyl-[acyl-carrier protein] methyl ester. Enoylpimeloyl-[acp] methyl ester + NADPH + H+ <=> Pimeloyl-[acyl-carrier protein] methyl ester + NADP+ (R10122, EC 1.3.1.10). Catalysed by enoyl-[acyl-carrier protein] reductase I: fabI.
Step 10: Pimeloyl-[acyl-carrier protein] methyl ester => Pimeloyl-[acyl-carrier protein]. Pimeloyl-[acyl-carrier protein] methyl ester + H2O <=> Pimeloyl-[acyl-carrier protein] + Methanol (R09725, EC 3.1.1.85). Catalysed by pimeloyl-[acyl-carrier protein] methyl ester esterase: bioH (bbp_487).

## Biotin biosynthesis, pimeloyl-ACP/CoA => biotin (module M00123, complete in this genome)
Step 1: Pimeloyl-[acyl-carrier protein] => 8-Amino-7-oxononanoate. Pimeloyl-[acyl-carrier protein] + L-Alanine <=> 8-Amino-7-oxononanoate + Acyl-carrier protein + CO2 (R10124, EC 2.3.1.47). Catalysed by 8-amino-7-oxononanoate synthase: bioF (bbp_271).
Step 2: New starting compound: Pimeloyl-CoA => 8-Amino-7-oxononanoate. Pimeloyl-CoA + L-Alanine <=> 8-Amino-7-oxononanoate + CoA + CO2 (R03210, EC 2.3.1.47). Catalysed by 8-amino-7-oxononanoate synthase: bioF.
Step 3: 8-Amino-7-oxononanoate => 7,8-Diaminononanoate. S-Adenosyl-L-methionine + 8-Amino-7-oxononanoate <=> S-Adenosyl-4-methylthio-2-oxobutanoate + 7,8-Diaminononanoate (R03231, EC 2.6.1.62). Catalysed by adenosylmethionine---8-amino-7-oxononanoate aminotransferase: bioA (bbp_273).
Step 4: 7,8-Diaminononanoate => Dethiobiotin. ATP + 7,8-Diaminononanoate + CO2 <=> ADP + Orthophosphate + Dethiobiotin (R03182, EC 6.3.3.3). Catalysed by dethiobiotin synthetase: bioD (bbp_269).
Step 5: Dethiobiotin => Biotin. Dethiobiotin + Sulfur donor + 2 S-Adenosyl-L-methionine + 2 e- + 2 H+ <=> Biotin + 2 L-Methionine + 2 5'-Deoxyadenosine (R01078, EC 2.8.1.6). Catalysed by biotin synthase: bioB (bbp_272).

## Further reactions
* 8-Amino-7-(carboxyamino)nonanoate => Dethiobiotin. 8-Amino-7-(carboxyamino)nonanoate + ATP <=> Dethiobiotin + ADP + Orthophosphate (R12934, EC 6.3.3.3). Catalysed by dethiobiotin synthetase: bioD.

## Modules complete in this genome
* Biotin biosynthesis, pimeloyl-ACP/CoA => biotin (M00123)
* Pimeloyl-ACP biosynthesis, BioC-BioH pathway, malonyl-ACP => pimeloyl-ACP (M00572)
